Gut microbiome atlas model msp_0601c: Valine, leucine and isoleucine degradation
Organism: Anaerofustis stercorihominis (metagenomic species pangenome msp_0601c)
13 reactions.
The model file names no subsystems; reactions are grouped by the subsystem or pathway that their identifiers have in BiGG, VMH, KEGG or MetaCyc, so a group may be only a fragment of its pathway.

1. (R)-2-Methyl-3-oxopropanoyl-CoA CoA-carbonylmutase, EC 5.4.99.2
   L-methylmalonyl-CoA ⇌ Succinyl-CoA  (cytosol)

2. L-Leucine:2-oxoglutarate aminotransferase, EC 2.6.1.42, 2.6.1.6, 2.6.1.67
   2-Oxoglutarate + L-Leucine ⇌ L-Glutamate + 4MOP  (cytosol)

3. L-Valine:2-oxoglutarate aminotransferase, EC 2.6.1.42, 2.6.1.6
   2-Oxoglutarate + L-Valine ⇌ L-Glutamate + 3-Methyl-2-oxobutanoate  (cytosol)

4. L-Isoleucine:2-oxoglutarate aminotransferase, EC 2.6.1.42
   2-Oxoglutarate + L-Isoleucine ⇌ L-Glutamate + 3MOP  (cytosol)

5. rxn07434, EC 1.2.4.4
   TPP + H+ + 3MOP → CO2 + 2-Methyl-1-hydroxybutyl-TPP  (cytosol)

6. rxn07435, EC 1.2.4.4
   Lipoamide + 2-Methyl-1-hydroxybutyl-TPP → TPP + S-(2-Methylbutanoyl)-dihydrolipoamide-E  (cytosol)

7. rxn07430, EC 1.2.4.4
   TPP + H+ + 3-Methyl-2-oxobutanoate → CO2 + 2-Methyl-1-hydroxypropyl-TPP  (cytosol)

8. rxn07431, EC 1.2.4.4
   Lipoamide + 2-Methyl-1-hydroxypropyl-TPP → TPP + S-(2-Methylpropionyl)-dihydrolipoamide  (cytosol)

9. rxn07432, EC 1.2.4.4
   TPP + H+ + 4MOP → CO2 + 3-Methyl-1-hydroxybutyl-TPP  (cytosol)

10. rxn07433, EC 1.2.4.4
   Lipoamide + 3-Methyl-1-hydroxybutyl-TPP → TPP + S-(3-Methylbutanoyl)-dihydrolipoamide-E  (cytosol)

11. (S)-Methylmalonate semialdehyde:NAD+ oxidoreductase, EC 1.2.1.3
   H2O + NAD + 3-Oxo-2-methylpropanoate → NADH + 2 H+ + Methylmalonate  (cytosol)

12. 3-Methylbutanoyl-CoA:(acceptor) 2,3-oxidoreductase, EC 1.3.99.3, 1.3.99.10
   FADH2 + Dimethylacryloyl-CoA → FAD + Isovaleryl-CoA  (cytosol)

13. 3-Methylcrotonoyl-CoA:carbon-dioxide ligase (ADP-forming), EC 6.4.1.4
   ATP + H2CO3 + Dimethylacryloyl-CoA ⇌ ADP + Phosphate + H+ + 3-Methylglutaconyl-CoA  (cytosol)